De Novo Triacylglycerol Biosynthesis TG(18:3(6Z,9Z,12Z)/20:3(5Z,8Z,11Z)/22:4(7Z,10Z,13Z,16Z)) (SMP0024559, PW025434)

Organism: Homo sapiens
Category: Metabolite Pathway / Metabolic

Summary
A triglyceride (TG, triacylglycerol, TAG, or triacylglyceride) is an ester derived from glycerol and three fatty acids. Triglycerides are the main constituents of body fat in humans and other animals, as well as vegetable fat. They are also present in the blood to enable the bidirectional transference of adipose fat and blood glucose from the liver, and are a major component of human skin oils. (Wikipedia) De novo biosynthesis of triglycerides is also known as the phosphatidic acid pathway, and it is mainly associated with the liver and adipose tissue. All membrane-localized enzymes are coloured dark green in the image. First, dihydroxyacetone phosphate (or glycerone phosphate) from glycolysis is used by the cytosolic enzyme glycerol-3-phosphate dehydrogenase [NAD(+)] to synthesize sn-glycerol 3-phosphate. Second, the mitochondrial outer membrane enzyme glycerol-3-phosphate acyltransferase esterifies an acyl-group to the sn-1 position of sn-glycerol 3-phosphate to form 1-acyl-sn-glycerol 3-phosphate (lysophosphatidic acid or LPA). The next three steps are localized to the endoplasmic reticulum membrane. The enzyme 1-acyl-sn-glycerol-3-phosphate acyltransferase converts LPA into phosphatidic acid (1,2-diacyl-sn-glycerol 3-phosphate) by esterifying an acyl-group to the sn-2 position of the glycerol backbone. Next, magnesium-dependent phosphatidate phosphatase catalyzes the conversion of phosphatidic acid into diacylglycerol. Last, the enzyme diacylglycerol O-acyltransferase synthesizes triacylglycerol from diacylglycerol and a fatty acyl-CoA.

Steps
1. NADH + Dihydroxyacetone phosphate + Hydrogen Ion => NAD + Glycerol 3-phosphate; catalyst: Glycerol-3-phosphate dehydrogenase [NAD(+)], cytoplasmic (GPD1)
2. gamma-Linolenoyl-CoA + Glycerol 3-phosphate => Coenzyme A + LPA(18:3(6Z,9Z,12Z)/0:0); catalyst: Glycerol-3-phosphate acyltransferase 1, mitochondrial (GPAM)
3. LPA(18:3(6Z,9Z,12Z)/0:0) + Meadoyl-CoA => Coenzyme A + PA(18:3(6Z,9Z,12Z)/20:3(5Z,8Z,11Z)); catalyst: 1-acyl-sn-glycerol-3-phosphate acyltransferase alpha (AGPAT1)
4. Water + PA(18:3(6Z,9Z,12Z)/20:3(5Z,8Z,11Z)) => DG(18:3(6Z,9Z,12Z)/20:3(5Z,8Z,11Z)/0:0) + Phosphate; catalyst: Phosphatidate phosphatase LPIN1 (LPIN1)
5. DG(18:3(6Z,9Z,12Z)/20:3(5Z,8Z,11Z)/0:0) + Adrenoyl-CoA => Coenzyme A + TG(18:3(6Z,9Z,12Z)/20:3(5Z,8Z,11Z)/22:4(7Z,10Z,13Z,16Z)); catalyst: Diacylglycerol O-acyltransferase 1 (DGAT1)

Linked pathways
Glycolysis via Dihydroxyacetone phosphate

Proteins
Glycerol-3-phosphate acyltransferase 1, mitochondrial (GPAM, Q9HCL2); Glycerol-3-phosphate dehydrogenase [NAD(+)], cytoplasmic (GPD1, P21695); 1-acyl-sn-glycerol-3-phosphate acyltransferase alpha (AGPAT1, Q99943); Diacylglycerol O-acyltransferase 1 (DGAT1, O75907); Phosphatidate phosphatase LPIN1 (LPIN1, Q14693)

Metabolites
Adrenoyl-CoA; Coenzyme A; DG(18:3(6Z,9Z,12Z)/20:3(5Z,8Z,11Z)/0:0); Dihydroxyacetone phosphate; Glycerol 3-phosphate; Hydrogen Ion; LPA(18:3(6Z,9Z,12Z)/0:0); Meadoyl-CoA; NAD; NADH; PA(18:3(6Z,9Z,12Z)/20:3(5Z,8Z,11Z)); Phosphate; TG(18:3(6Z,9Z,12Z)/20:3(5Z,8Z,11Z)/22:4(7Z,10Z,13Z,16Z)); Water; gamma-Linolenoyl-CoA

References
PMID 18238778, PMID 21873652, PMID 16214399, PMID 8944226, PMID 24549054, PMID 7772607, PMID 14702039, PMID 17974005